Cardiolipin Biosynthesis CL(8:0/11:0/16:0/22:0) (SMP0304614)

Organism: Mus musculus
Category: Metabolite Pathway / Metabolic

Reactions among these elements
1. Dihydroxyacetone phosphate + NADH => Glycerol 3-phosphate + NAD; catalyst: Glycerol-3-phosphate dehydrogenase [NAD(+)], cytoplasmic (Gpd1)
2. Octanoyl-CoA + Glycerol 3-phosphate => Coenzyme A + LysoPA(8:0/0:0); catalyst: Glycerol-3-phosphate acyltransferase (Gpam)

Proteins
Glycerol-3-phosphate dehydrogenase [NAD(+)], cytoplasmic (Gpd1, P13707); Glycerol-3-phosphate dehydrogenase [NAD(+)], cytoplasmic (Gpd1, Q5DTS5); 1-Acyl-sn-glycerol-3-phosphate acyltransferase epsilon (Agpat5, Q9D1E8); 1-acyl-sn-glycerol-3-phosphate acyltransferase epsilon (Agpat5, Q8CGN6); Phosphatidate cytidylyltransferase 2 (Cds2, Q99L43); Phosphatidate cytidylyltransferase 2 (Cds2, Q6NSU1); CDP-diacylglycerol--glycerol-3-phosphate 3-phosphatidyltransferase, mitochondrial (Pgs1, Q8BHF7); CDP-diacylglycerol--glycerol-3-phosphate 3-phosphatidyltransferase, mitochondrial (Pgs1, Q8R4R7); Phosphatidylglycerophosphatase and protein-tyrosine phosphatase 1 (Ptpmt1, Q66GT5); Phosphatidylglycerophosphatase and protein-tyrosine phosphatase 1 (Ptpmt1, Q9D622); Glycerol-3-phosphate acyltransferase; Cardiolipin synthase

Genes in the diagram
Gpam, Crls1

Metabolites
CDP-DG(16:0/22:0); Coenzyme A; Cytidine monophosphate; Cytidine triphosphate; Dihydroxyacetone phosphate; Glycerol 3-phosphate; Hydrogen Ion; LysoPA(8:0/0:0); NAD; NADH; Octanoyl-CoA; PG(16:0/16:0); Phosphate; Pyrophosphate; Undecanoyl-CoA; Water

Description
Cardiolipin (CL) is an important component of the inner mitochondrial membrane where it constitutes about 20% of the total lipid composition. It is essential for the optimal function of numerous enzymes that are involved in mitochondrial energy metabolism (Wikipedia). Cardiolipin biosynthesis occurs mainly in the mitochondria, but there also exists an alternative synthesis route for CDP-diacylglycerol that takes place in the endoplasmic reticulum. This second route may supplement this pathway. All membrane-localized enzymes are coloured dark green in the image. First, dihydroxyacetone phosphate (or glycerone phosphate) from glycolysis is used by the cytosolic enzyme glycerol-3-phosphate dehydrogenase [NAD(+)] to synthesize sn-glycerol 3-phosphate. Second, the mitochondrial outer membrane enzyme glycerol-3-phosphate acyltransferase esterifies an acyl-group to the sn-1 position of sn-glycerol 3-phosphate to form 1-acyl-sn-glycerol 3-phosphate (lysophosphatidic acid or LPA). Third, the enzyme 1-acyl-sn-glycerol-3-phosphate acyltransferase converts LPA into phosphatidic acid (PA or 1,2-diacyl-sn-glycerol 3-phosphate) by esterifying an acyl-group to the sn-2 position of the glycerol backbone. PA is then transferred to the inner mitochondrial membrane to continue cardiolipin synthesis. Fourth, magnesium-dependent phosphatidate cytidylyltransferase catalyzes the conversion of PA into CDP-diacylglycerol. Fifth, CDP-diacylglycerol--glycerol-3-phosphate 3-phosphatidyltransferase synthesizes phosphatidylglycerophosphate (PGP). Sixth, phosphatidylglycerophosphatase and protein-tyrosine phosphatase dephosphorylates PGP to form phosphatidylglycerol (PG). Last, cardiolipin synthase catalyzes the synthesis of cardiolipin by transferring a phosphatidyl group from a second CDP-diacylglycerol to PG. It requires a divalent metal cation cofactor.

References
PMID 3027100, PMID 3755721, PMID 3015943, PMID 1721057, PMID 16682971, PMID 16141072